One subsystem of Path2Models BMID000000142758, a genome-scale metabolic model of Streptococcus salivarius (strain 57.I): 2 reactions and 1 gene.
The model assigns no subsystems; reactions are grouped by the KEGG pathway of their KEGG reaction, so a group may be only a fragment of its pathway. Arrows are two-way because the pipeline did not curate directions.

1. L-Phenylalanine:2-oxoglutarate aminotransferase, EC 2.6.1.1, 2.6.1.24, 2.6.1.42, 2.6.1.5, 2.6.1.57, 2.6.1.58, 2.6.1.60, 2.6.1.7, 2.6.1.9
   2-oxoglutarate + L-phenylalanine <=> keto-phenylpyruvate + L-glutamate  (intracellular)
   Genes: Ssal_01325

2. L-phenylalanine:pyruvate aminotransferase, EC 2.6.1.58
   pyruvate + L-phenylalanine <=> keto-phenylpyruvate + L-alanine zwitterion  (intracellular)
   Genes: Ssal_01325

Subsystem: Tropane, piperidine and pyridine alkaloid biosynthesis